One subsystem of iCN718 strain model 1096997.4, a genome-scale metabolic model of Acinetobacter baumannii strain 1096997.4: 11 reactions and 17 genes.

- Acetyl-CoA + H2O + Oxaloacetate -> Citrate + CoA + H+ in the cytosol. Citrate synthase (EC 2.3.3.1, 2.3.3.16, 2.3.3.3), encoded by ABAYE0773.
- Citrate <-> Isocitrate in the cytosol. Aconitate hydratase (EC 4.2.1.3), encoded by ABAYE1432 or ABAYE3228 or ABAYE3791.
- Isocitrate + NADP+ -> 2-Oxoglutarate + CO2 + NADPH in the cytosol. Isocitrate dehydrogenase (NADP) (EC 1.1.1.42), encoded by ABAYE0980 or ABAYE0982.
- 2-Oxoglutarate + H+ + Lipoamide C8H15NOS2 -> CO2 + S Succinyldihydrolipoamide C12H20NO4S2 in the cytosol. Oxoglutarate dehydrogenase (lipoamide) (EC 1.2.4.2), encoded by ABAYE0780.
- CoA + S Succinyldihydrolipoamide C12H20NO4S2 -> Dihydrolipoamide C8H17NOS2 + Succinyl-CoA in the cytosol. Oxoglutarate dehydrogenase (dihydrolipoamide S-succinyltransferase) (EC 2.3.1.61), encoded by ABAYE0781.
- ATP C10H12N5O13P3 + CoA + Succinate <-> ADP C10H12N5O10P2 + Phosphate + Succinyl-CoA in the cytosol. Succinyl-CoA synthetase (ADP-forming) (EC 6.2.1.5), encoded by ABAYE0783 and ABAYE0784.
- FAD + Succinate -> FADH2 + Fumarate in the cytosol. Succinate dehydrogenase (EC 1.3.5.1), encoded by ABAYE0774 and ABAYE0775 and ABAYE0776 and sdhB.
- Fumarate + Menaquinol 8 -> Menaquinone 8 + Succinate in the cytosol. Fumarate reductase, encoded by ABAYE0774 and ABAYE0775 and ABAYE0776 and sdhB.
- 2-Demethylmenaquinol 8 + Fumarate -> 2-Demethylmenaquinone 8 + Succinate in the cytosol. Fumarate reductase (EC 1.3.99.1), encoded by ABAYE0774 and ABAYE0775 and ABAYE0776 and sdhB.
- Fumarate + H2O <-> L-Malate in the cytosol. Fumarase (EC 4.2.1.2), encoded by ABAYE1563 or ABAYE3284.
- L-Malate + NAD+ <-> H+ + NADH + Oxaloacetate in the cytosol. Malate dehydrogenase (EC 1.1.1.299, 1.1.1.37), encoded by ABAYE0465.

Genes: ABAYE0773, ABAYE1432, ABAYE3228, ABAYE3791, ABAYE0980, ABAYE0982, ABAYE0780, ABAYE0781, ABAYE0783, ABAYE0784, ABAYE0774, ABAYE0775, ABAYE0776, sdhB, ABAYE1563, ABAYE3284, ABAYE0465

Subsystem: TCA cycle